Path2Models BMID000000141421: alpha-Linolenic acid metabolism
Organism: Bacillus cereus (strain ATCC 10987)
3 reactions and 1 gene.
The model assigns no subsystems; reactions are grouped by the KEGG pathway of their KEGG reaction, so a group may be only a fragment of its pathway. Arrows are two-way because the pipeline did not curate directions.

- CoA + OPC4-3-ketoacyl-CoA <-> acetyl-CoA(4-) + jasmonoyl-CoA in the intracellular. R07899 (EC 2.3.1.16), encoded by BCE_5143.
- CoA + OPC6-3-ketoacyl-CoA <-> acetyl-CoA(4-) + OPC4-CoA in the intracellular. R07895 (EC 2.3.1.16), encoded by BCE_5143.
- CoA + OPC8-3-ketoacyl-CoA <-> acetyl-CoA(4-) + OPC6-CoA in the intracellular. R07891 (EC 2.3.1.16), encoded by BCE_5143.